Histidine metabolism in Neisseria zoodegmatis
Subsystem of 326523.5 (emmamglass/ProbioticsAndWomensHealth), a genome-scale metabolic model of Neisseria zoodegmatis. It holds 11 reactions and 15 genes.
The model file names no subsystems; reactions are grouped by the subsystem or pathway that their identifiers have in BiGG, VMH, KEGG or MetaCyc, so a group may be only a fragment of its pathway.
Gene identifiers with a prefix, such as nzo:SAMEA4504057_2070, appear to be sequence matches in KEGG and can belong to other species.

- L-Histidinol + NAD <-> NADH + H+ + L-Histidinal in the cytosol. Histidinol dehydrogenase (EC 1.1.1.23), encoded by nzo:SAMEA4504057_2070.
- L-Histidinal + H2O + NAD <-> L-Histidine + NADH + 2 H+ in the cytosol. Histidinal dehydrogenase (EC 1.1.1.23), encoded by nzo:SAMEA4504057_2070.
- ATP + PRPP -> PPi + H+ + Phosphoribosyl-ATP in the cytosol. Phosphoribosyladenosine Triphosphate:Pyrophosphate Phosphoribosyltransferase (EC 2.4.2.17), encoded by nzo:SAMEA4504057_1951 or nzo:SAMEA4504057_2068.
- Phosphoribosyl-ATP + H2O -> Phosphoribosyl-AMP + PPi + 2 H+ in the cytosol. Phosphoribosyl-Atp Pyrophosphatase (EC 3.6.1.31), encoded by vff:VITFI_CDS0187 or nzo:SAMEA4504057_1544.
- H2O + Phosphoribosyl-AMP <-> phosphoribosylformiminoaicar-phosphate in the cytosol. 1-(5-phospho-D-ribosyl)-AMP 1,6-hydrolase (EC 3.5.4.19), encoded by vff:VITFI_CDS0187 or nzo:SAMEA4504057_1452.
- phosphoribosylformiminoaicar-phosphate <-> phosphoribulosylformimino-AICAR-phosphate in the cytosol. 1-(5-Phosphoribosyl)-5-[(5-Phosphoribosylamino)Methylideneamino]Imidazole-4-Carboxamide Ketol-Isomerase (EC 5.3.1.16), encoded by nzo:SAMEA4504057_1459.
- phosphoribulosylformimino-AICAR-phosphate + L-Glutamine -> D-erythro-imidazol-glycerol-phosphate + AICAR + L-Glutamate + H+ in the cytosol. GLUTAMIDOTRANS-RXN (EC 2.4.2.-, 4.1.3.-, 4.3.2.10), encoded by nzo:SAMEA4504057_1456 or rsy:RSUY_05230 or gsb:GSUB_08845 or nzo:SAMEA4504057_1460.
- imidazole acetol-phosphate + L-Glutamate <-> L-histidinol-phosphate + 2-Oxoglutarate in the cytosol. 5-Amino-2-oxopentanoate:2-oxoglutarate aminotransferase (EC 2.6.1.9), encoded by nzo:SAMEA4504057_1352.
- D-erythro-imidazol-glycerol-phosphate -> H2O + imidazole acetol-phosphate in the cytosol. D-erythro-1-(Imidazol-4-yl)glycerol 3-phosphate hydro-lyase (EC 4.2.1.19), encoded by nzo:SAMEA4504057_1353.
- 4-Imidazolone-5-propanoate + H2O -> N-Formimino-L-glutamate in the cytosol. 4-imidazolone-5-propanoate amidohydrolase (EC 3.5.2.7), encoded by rlt:Rleg2_5926.
- Imidazole acetaldehyde + H2O + NAD <-> 4-Imidazoleacetate + NADH + 2 H+ in the cytosol. Imidazole acetaldehyde:NAD+ oxidoreductase (EC 1.2.1.3), encoded by nzo:SAMEA4504057_1557.